Rectum.out.p_ctg.gfa.seq.fa.len.circular.fa.058 (ParkinsonLab/ChickenGIT_modeling): 3-chlorotoluene degradation II
Organism: an organism or community that the file does not name
8 reactions and 2 genes.

- H2O + NAD + p-Hydroxybenzaldehyde <-> 2 H+ + NADH + 4-Hydroxybenzoate in the cytosol. 4-hydroxybenzaldehyde:NAD+ oxidoreductase (EC 1.2.1.28), no gene assigned.
- H2O + NAD + Benzaldehyde <-> 2 H+ + NADH + Benzoate in the cytosol. Benzaldehyde:NAD+ oxidoreductase (EC 1.2.1.28), encoded by Rectum_out_p_ctg_gfa_seq_fa_len_circular_595368_596795.
- NAD + 2-phenylethanol <-> H+ + NADH + alpha-Tolualdehyde in the cytosol. Phenylethylalcohol:NAD+ oxidoreductase (EC 1.1.1.1), encoded by Rectum_out_p_ctg_gfa_seq_fa_len_circular_1407801_1405201.
- NAD + Tyrosol <-> H+ + NADH + 4-Hydroxyphenylacetaldehyde in the cytosol. 4-Hydroxyphenylethanol:NAD+ oxidoreductase (EC 1.1.1.1), encoded by Rectum_out_p_ctg_gfa_seq_fa_len_circular_1407801_1405201.
- H2O + NADP + p-Tolualdehyde <-> 2 H+ + NADPH + Toluate in the cytosol. p-Methylbenzaldehyde:NADP+ oxidoreductase (EC 1.2.1.28), encoded by Rectum_out_p_ctg_gfa_seq_fa_len_circular_595368_596795.
- H2O + NADP + o-Tolualdehyde <-> 2 H+ + NADPH + o-Toluate in the cytosol. rxn03934 (EC 1.2.1.28), encoded by Rectum_out_p_ctg_gfa_seq_fa_len_circular_595368_596795.
- H2O + NADP + m-Tolualdehyde <-> 2 H+ + NADPH + m-toluate in the cytosol. rxn03935 (EC 1.2.1.28), encoded by Rectum_out_p_ctg_gfa_seq_fa_len_circular_595368_596795.
- H2O + NAD + 3-Hydroxybenzaldehyde <-> 2 H+ + NADH + 3-Hydroxybenzoate in the cytosol. 3-hydroxybenzaldehyde:NAD+ oxidoreductase (EC 1.2.1.28), no gene assigned.